Lactobacillus parabuchneri strain FAM23282 (Tjmoutinho/Lactobacillus): Glutathione metabolism
Organism: Lentilactobacillus parabuchneri
5 reactions and 6 genes.
The model file names no subsystems; reactions are grouped by the subsystem or pathway that their identifiers have in BiGG, VMH, KEGG or MetaCyc, so a group may be only a fragment of its pathway.

1. L-cysteinylglycine dipeptidase (rxn00650_c), EC 3.4.11.1, 3.4.11.2, 3.4.11.23
   H2O + Cys-Gly ⇌ Glycine + L-Cysteine  (cytosol)
   Genes: 152331_._25_._peg_._1157

2. L-Glutamate:L-cysteine gamma-ligase (ADP-forming) (rxn00646_c), EC 6.3.2.2
   ATP + L-Glutamate + L-Cysteine → ADP + Phosphate + H+ + gamma-Glutamylcysteine  (cytosol)
   Genes: 152331_._25_._peg_._106 or 152331_._25_._peg_._562 or 152331_._25_._peg_._566

3. glutathione gamma-glutamylaminopeptidase (rxn00350_c), EC 2.3.2.2, 3.4.19.13
   L-Glutamate + Cys-Gly → H2O + GSH  (cytosol)

4. Glutathione:hydrogen-peroxide oxidoreductase (rxn00205_c), EC 1.11.1.9
   H2O2 + 2 GSH → 2 H2O + Oxidized glutathione  (cytosol)
   Genes: 152331_._25_._peg_._483 or 152331_._25_._peg_._483

5. Thiosulfate:thiol sulfurtransferase (rxn06060_c), EC 2.8.1.3
   2 GSH + H2S2O3 ⇌ H+ + Sulfite + Oxidized glutathione + H2S  (cytosol)
   Genes: 152331_._25_._peg_._74